568814.3 (emmamglass/PATHGENN): Metabolism of xenobiotics by cytochrome P450
Organism: Streptococcus suis BM407
21 reactions and 7 genes.
The model file names no subsystems; reactions are grouped by the subsystem or pathway that their identifiers have in BiGG, VMH, KEGG or MetaCyc, so a group may be only a fragment of its pathway.
Identifiers like ssb:SSUBM407_0572 are KEGG genes, often of other species, which seem to stand in for this genome's matching genes.

1. Trichloroethanol:NAD+ oxidoreductase, EC 1.1.1.1
   Chloral hydrate + NADH + H+ <=> Trichloroethanol + H2O + NAD  (cytosol)
   Genes: ssb:SSUBM407_0572 or ssb:SSUBM407_0251 or lpl:lp_0082

2. glutathione-S-transferase, EC 2.5.1.18
   2,3-Epoxyaflatoxin B1 + GSH <=> Aflatoxin B1exo-8,9-epoxide-GSH  (cytosol)
   Genes: sar:SAR0971 or sbf:JCM31447_22030 or sjp:SJA_C1-19860

3. 1,1-Dichloroethylene-Epoxide:Glutathione S-(Chloroepoxyethyl)Transferase [2-(S-Glutathionyl)Acetyl-Chloride-Forming], EC 2.5.1.18
   2,2-Dichlorooxirane + GSH <=> 2-(S-Glutathionyl)acetyl chloride + H+ + Cl-  (cytosol)
   Genes: sar:SAR0971 or sbf:JCM31447_22030 or sjp:SJA_C1-19860

4. Trichloroethene:Glutathione S-(1,2-Dichlorovinyl)Transferase, EC 2.5.1.18
   TCE + GSH <=> DCVG + H+ + Cl-  (cytosol)
   Genes: sar:SAR0971 or sbf:JCM31447_22030 or sjp:SJA_C1-19860

5. 2-(S-Glutathionyl)Acetyl-Chloride:Glutathione 2-(S-Glutathionyl)Acetyltransferase, EC 2.5.1.18
   GSH + 2-(S-Glutathionyl)acetyl chloride <=> 2-(S-Glutathionyl)acetyl glutathione + H+ + Cl-  (cytosol)
   Genes: sar:SAR0971 or sbf:JCM31447_22030 or sjp:SJA_C1-19860

6. Chloroacetyl-Chloride:Glutathione S-Chloroacetyltransferase, EC 2.5.1.18
   Chloroacetyl chloride + GSH <=> S-(2-Chloroacetyl)glutathione + H+ + Cl-  (cytosol)
   Genes: sar:SAR0971 or sbf:JCM31447_22030 or sjp:SJA_C1-19860

7. 1-Nitro-5-Hydroxy-6-Glutathionyl-5,6-Dihydronaphthalene Glutathione-Lyase (Epoxide-Forming), EC 2.5.1.18
   1-Nitronaphthalene-5,6-oxide + GSH <=> 1-Nitro-5-hydroxy-6-glutathionyl-5,6-dihydronaphthalene  (cytosol)
   Genes: sar:SAR0971 or sbf:JCM31447_22030 or sjp:SJA_C1-19860

8. 1-Nitro-7-Hydroxy-8-Glutathionyl-7,8-Dihydronaphthalene Glutathione-Lyase (Epoxide-Forming), EC 2.5.1.18
   1-Nitronaphthalene-7,8-oxide + GSH <=> 1-Nitro-7-hydroxy-8-glutathionyl-7,8-dihydronaphthalene  (cytosol)
   Genes: sar:SAR0971 or sbf:JCM31447_22030 or sjp:SJA_C1-19860

9. 2,3-Dihydro-2-S-Glutathionyl-3-Hydroxy Bromobenzene Glutathione-Lyase (Epoxide-Forming), EC 2.5.1.18
   Bromobenzene-2,3-oxide + GSH <=> 2,3-Dihydro-2-S-glutathionyl-3-hydroxy bromobenzene  (cytosol)
   Genes: sar:SAR0971 or sbf:JCM31447_22030 or sjp:SJA_C1-19860

10. 7,8-dihydro-7-hydroxy-8-S-glutathionyl-benzo[a]pyrene hydrolase, EC 2.5.1.18
   Benzo[a]pyrene-cis-7,8-dihydrodiol + GSH <=> 7,8-Dihydro-7-hydroxy-8-S-glutathionyl-benzo[a]pyrene + H2O  (cytosol)
   Genes: sar:SAR0971 or sbf:JCM31447_22030 or sjp:SJA_C1-19860

11. (1S)-Hydroxy-(2S)-Glutathionyl-1,2-Dihydronaphthalene Glutathione-Lyase (Epoxide-Forming), EC 2.5.1.18
   (1S,2R)-Naphthalene epoxide + GSH <=> (1S)-Hydroxy-(2S)-glutathionyl-1,2-dihydronaphthalene  (cytosol)
   Genes: sar:SAR0971 or sbf:JCM31447_22030 or sjp:SJA_C1-19860

12. S-(2,2-Dichloro-1-Hydroxy)Ethyl-Glutathione 2,2-Dichloroacetaldehyde-Lyase (Glutathione-Forming), EC 2.5.1.18
   2,2-Dichloroacetaldehyde + GSH <=> S-(2,2-Dichloro-1-hydroxy)ethyl glutathione  (cytosol)
   Genes: sar:SAR0971 or sbf:JCM31447_22030 or sjp:SJA_C1-19860

13. 4,5-Dihydro-4-Hydroxy-5-S-Glutathionyl-Benzo[A]Pyrene Glutathione-Lyase (Epoxide-Forming), EC 2.5.1.18
   Benzo[a]pyrene-4,5-oxide + GSH <=> 4,5-Dihydro-4-hydroxy-5-S-glutathionyl-benzo[a]pyrene  (cytosol)
   Genes: sar:SAR0971 or sbf:JCM31447_22030 or sjp:SJA_C1-19860

14. 2-Bromoacetaldehyde:Glutathione S-(Formylmethyl)Transferase, EC 2.5.1.18
   2-Bromoacetaldehyde + GSH <=> HBr + S-(Formylmethyl)glutathione + H+  (cytosol)
   Genes: sar:SAR0971 or sbf:JCM31447_22030 or sjp:SJA_C1-19860

15. 1,2-Dibromoethane:Glutathione Ethylenetransferase, EC 2.5.1.18
   1,2-Dibromoethane + GSH <=> Glutathione episulfonium ion + H+ + 2 HBr  (cytosol)
   Genes: sar:SAR0971 or sbf:JCM31447_22030 or sjp:SJA_C1-19860

16. (1R)-Glutathionyl-(2R)-Hydroxy-1,2-Dihydronaphthalene Glutathione-Lyase (Epoxide-Forming), EC 2.5.1.18
   GSH + (1S,2R)-Naphthalene epoxide <=> (1R)-Glutathionyl-(2R)-hydroxy-1,2-dihydronaphthalene  (cytosol)
   Genes: sar:SAR0971 or sbf:JCM31447_22030 or sjp:SJA_C1-19860

17. 3,4-Dihydro-3-Hydroxy-4-S-Glutathionyl Bromobenzene Glutathione-Lyase (Epoxide-Forming), EC 2.5.1.18
   Bromobenzene-3,4-oxide + GSH <=> 3,4-Dihydro-3-hydroxy-4-S-glutathionyl bromobenzene  (cytosol)
   Genes: sar:SAR0971 or sbf:JCM31447_22030 or sjp:SJA_C1-19860

18. 1-Nitro-5-Glutathionyl-6-Hydroxy-5,6-Dihydronaphthalene Glutathione-Lyase (Epoxide-Forming), EC 2.5.1.18
   GSH + 1-Nitronaphthalene-5,6-oxide <=> 1-Nitro-5-glutathionyl-6-hydroxy-5,6-dihydronaphthalene  (cytosol)
   Genes: sar:SAR0971 or sbf:JCM31447_22030 or sjp:SJA_C1-19860

19. (1R)-Hydroxy-(2R)-Glutathionyl-1,2-Dihydronaphthalene Glutathione-Lyase (Epoxide-Forming), EC 2.5.1.18
   (1R,2S)-Naphthalene epoxide + GSH <=> (1R)-Hydroxy-(2R)-glutathionyl-1,2-dihydronaphthalene  (cytosol)
   Genes: sar:SAR0971 or sbf:JCM31447_22030 or sjp:SJA_C1-19860

20. 1-Nitro-7-Glutathionyl-8-Hydroxy-7,8-Dihydronaphthalene Glutathione-Lyase (Epoxide-Forming), EC 2.5.1.18
   GSH + 1-Nitronaphthalene-7,8-oxide <=> 1-Nitro-7-glutathionyl-8-hydroxy-7,8-dihydronaphthalene  (cytosol)
   Genes: sar:SAR0971 or sbf:JCM31447_22030 or sjp:SJA_C1-19860

21. 1,2-Dihydronaphthalene-1,2-diol dehydrogenase, EC 1.3.1.20
   1,2-Dihydronaphthalene-1,2-diol + NADP => 1,2-Naphthalenediol + NADPH + H+  (cytosol)
   Genes: pkb:B4V02_20495